One subsystem of S30_minglc_871_04-11-2021 (andreas-wagner-uzh/community-assembly-2022), a genome-scale metabolic model of an organism or community that the file does not name: 7 reactions.
The model file names no subsystems; reactions are grouped by the subsystem or pathway that their identifiers have in BiGG, VMH, KEGG or MetaCyc, so a group may be only a fragment of its pathway.

- NADH + O2 + H+ + 4-Hydroxyphenylacetate => H2O + NAD + Homoprotocatechuate in the cytosol. 4-hydroxyphenylacetate,NADH:oxygen oxidoreductase (3-hydroxylating), no gene assigned.
- H2O + NADP + 5-Carboxymethyl-2-hydroxymuconic semialdehyde <=> NADPH + H+ + 5-Carboxymethyl-2-hydroxymuconate in the cytosol. 5-Carboxymethyl-2-hydroxymuconic-semialdehyde:NADP+ oxidoreductase, no gene assigned.
- L-Dopa => CO2 + dopa in the cytosol. 3-Hydroxy-L-tyrosine carboxy-lyase, no gene assigned.
- H2O + 2-Hydroxyhepta-2,4-dienedioate => 2,4-Dihydroxyhept-2-enedioate in the cytosol. 2,4-dihydroxyhept-2-enedioate hydro-lyase, no gene assigned.
- 2,4-Dihydroxyhept-2-enedioate => Pyruvate + 4-Oxobutanoate in the cytosol. rxn01203, no gene assigned.
- O2 + 2 L-Dopa => 2 H2O + 2 Dopaquinone in the cytosol. 1,2-Benzenediol:oxygen oxidoreductase, no gene assigned.
- NADH + O2 + H+ + 4-Hydroxyphenylacetate => H2O + NAD + Homogentisate in the cytosol. 4-hydroxyphenylacetate,NADH:oxygen oxidoreductase (1-hydroxylating), no gene assigned.

Subsystem: Tyrosine metabolism